One subsystem of bin14_SPAdes_re-assembly_contigs.fa_assembly.RAST.mdl (vicru93/Community-scale-metabolic-modelling-in-AD), a genome-scale metabolic model of an organism or community that the file does not name: 4 reactions and 4 genes.
The model file names no subsystems; reactions are grouped by the subsystem or pathway that their identifiers have in BiGG, VMH, KEGG or MetaCyc, so a group may be only a fragment of its pathway.

reaction | equation | compartment | EC | gene rule | PMID
N-Acetyl-D-glucosamine(anhydrous)N-Acetylmuramyl-tripeptide amidase | H2O + N-Acetyl-D-glucosamine(anhydrous)N-Acetylmuramyl-tripeptide ⇌ L-alanine-D-glutamate-meso-2,6-diaminoheptanedioate + N-Acetyl-D-glucosamine(anhydrous)N-Acetylmuramic acid | cytosol | - | bin14_SPAdes_re-assembly_contigs.fa_assembly.RAST.CDS.1292 and bin14_SPAdes_re-assembly_contigs.fa_assembly.RAST.CDS.1008 and bin14_SPAdes_re-assembly_contigs.fa_assembly.RAST.CDS.1008_mRNA and bin14_SPAdes_re-assembly_contigs.fa_assembly.RAST.CDS.1292_mRNA | -
anhydrous-N-Acetylmuramyl-tripeptide amidase | H2O + 1,6-anhydrous-N-Acetylmuramyl-tripeptide ⇌ L-alanine-D-glutamate-meso-2,6-diaminoheptanedioate + 1,6-anhydrous-N-Acetylmuramate | cytosol | - | bin14_SPAdes_re-assembly_contigs.fa_assembly.RAST.CDS.1292 and bin14_SPAdes_re-assembly_contigs.fa_assembly.RAST.CDS.1008 and bin14_SPAdes_re-assembly_contigs.fa_assembly.RAST.CDS.1008_mRNA and bin14_SPAdes_re-assembly_contigs.fa_assembly.RAST.CDS.1292_mRNA | -
anhydrous-N-Acetylmuramyl-tetrapeptide amidase | H2O + 1,6-anhydrous-N-Acetylmuramyl-tetrapeptide ⇌ L-alanine-D-glutamate-meso-2,6-diaminoheptanedioate-D-alanine + 1,6-anhydrous-N-Acetylmuramate | cytosol | - | bin14_SPAdes_re-assembly_contigs.fa_assembly.RAST.CDS.1292 and bin14_SPAdes_re-assembly_contigs.fa_assembly.RAST.CDS.1008 and bin14_SPAdes_re-assembly_contigs.fa_assembly.RAST.CDS.1008_mRNA and bin14_SPAdes_re-assembly_contigs.fa_assembly.RAST.CDS.1292_mRNA | -
N-Acetyl-D-glucosamine(anhydrous)N-Acetylmuramyl-tetrapeptide amidase | H2O + N-Acetyl-D-glucosamine(anhydrous)N-Acetylmuramyl-tetrapeptide ⇌ L-alanine-D-glutamate-meso-2,6-diaminoheptanedioate-D-alanine + N-Acetyl-D-glucosamine(anhydrous)N-Acetylmuramic acid | cytosol | - | bin14_SPAdes_re-assembly_contigs.fa_assembly.RAST.CDS.1292 and bin14_SPAdes_re-assembly_contigs.fa_assembly.RAST.CDS.1008 and bin14_SPAdes_re-assembly_contigs.fa_assembly.RAST.CDS.1008_mRNA and bin14_SPAdes_re-assembly_contigs.fa_assembly.RAST.CDS.1292_mRNA | -

Subsystem: Murein Recycling